Biosynthesis of amino acids - Xenia sp. Carnegie-2017 (soft corals)
KEGG pathway xen01230
Organism: Xenia sp. Carnegie-2017 (soft corals) (Eukaryotes > Animals > other Eumetazoa > Cnidarians)
The steps and any description are KEGG's general ones. This genome's genes are matched to them by orthology.
Only part of this genome's gene assignments is listed here.
Class: Pathway map

Glycolysis, core module involving three-carbon compounds (module M00002, complete in this genome):
Step 1: Glycerone phosphate <=> D-Glyceraldehyde 3-phosphate. D-Glyceraldehyde 3-phosphate <=> Glycerone phosphate (R01015, EC 5.3.1.1). Catalysed by triosephosphate isomerase (TIM): 124443624.
Step 2: D-Glyceraldehyde 3-phosphate <=> 3-Phospho-D-glyceroyl phosphate. D-Glyceraldehyde 3-phosphate + Orthophosphate + NAD+ <=> 3-Phospho-D-glyceroyl phosphate + NADH + H+ (R01061, EC 1.2.1.12). Catalysed by glyceraldehyde 3-phosphate dehydrogenase (phosphorylating): 124444927.
Step 3: 3-Phospho-D-glyceroyl phosphate <=> 3-Phospho-D-glycerate. ATP + 3-Phospho-D-glycerate <=> ADP + 3-Phospho-D-glyceroyl phosphate (R01512, EC 2.7.2.3). Catalysed by phosphoglycerate kinase: 124445642.
Step 4: 3-Phospho-D-glycerate <=> 2-Phospho-D-glycerate. 2-Phospho-D-glycerate <=> 3-Phospho-D-glycerate (R01518, EC 5.4.2.12). Catalysed by 2,3-bisphosphoglycerate-independent phosphoglycerate mutase: 124443895.
Step 5: 2-Phospho-D-glycerate <=> Phosphoenolpyruvate. 2-Phospho-D-glycerate <=> Phosphoenolpyruvate + H2O (R00658, EC 4.2.1.11). Catalysed by enolase 1/2/3: 124443872; enolase 4: 124443786.
Step 6: Phosphoenolpyruvate => Pyruvate. ATP + Pyruvate <=> ADP + Phosphoenolpyruvate (R00200, EC 2.7.1.40). Catalysed by pyruvate kinase: 124450738.

Citrate cycle, first carbon oxidation, oxaloacetate => 2-oxoglutarate (module M00010, complete in this genome):
Step 1: Oxaloacetate + Acetyl-CoA => Citrate. Citrate + CoA <=> Acetyl-CoA + H2O + Oxaloacetate (R00351, EC 2.3.3.1). Catalysed by citrate synthase: 124440207.
Step 2: Citrate => Isocitrate. Citrate <=> cis-Aconitate + H2O (R01325, EC 4.2.1.3). Catalysed by aconitate hydratase: 124446081, 124449285, 124450664. Then: Isocitrate <=> cis-Aconitate + H2O (R01900, EC 4.2.1.3). Catalysed by aconitate hydratase: 124446081, 124449285, 124450664. Alternatively: Citrate <=> Isocitrate (R01324, EC 4.2.1.3). Catalysed by aconitate hydratase: 124446081, 124449285, 124450664.
Step 3: Isocitrate => 2-Oxoglutarate. Isocitrate + NADP+ <=> Oxalosuccinate + NADPH + H+ (R01899, EC 1.1.1.42). Catalysed by isocitrate dehydrogenase: 124433420, 124453108. Then: Oxalosuccinate <=> 2-Oxoglutarate + CO2 (R00268, EC 1.1.1.42). Catalysed by isocitrate dehydrogenase: 124433420, 124453108. Alternatively: Isocitrate + NADP+ <=> 2-Oxoglutarate + CO2 + NADPH + H+ (R00267, EC 1.1.1.42). Catalysed by isocitrate dehydrogenase: 124433420, 124453108. Alternatively: Isocitrate + NAD+ <=> 2-Oxoglutarate + CO2 + NADH + H+ (R00709, EC 1.1.1.41). Catalysed by isocitrate dehydrogenase (NAD+): 124444958, 124447422, 124459468.

Serine biosynthesis, glycerate-3P => serine (module M00020, complete in this genome):
Step 1: 3-Phospho-D-glycerate <=> 3-Phosphonooxypyruvate. 3-Phospho-D-glycerate + NAD+ <=> 3-Phosphonooxypyruvate + NADH + H+ (R01513, EC 1.1.1.95). Catalysed by D-3-phosphoglycerate dehydrogenase / 2-oxoglutarate reductase: 124440697.
Step 2: 3-Phosphonooxypyruvate <=> O-Phospho-L-serine. O-Phospho-L-serine + 2-Oxoglutarate <=> 3-Phosphonooxypyruvate + L-Glutamate (R04173, EC 2.6.1.52). Catalysed by phosphoserine aminotransferase: 124450983.
Step 3: O-Phospho-L-serine => L-Serine. O-Phospho-L-serine + H2O <=> L-Serine + Orthophosphate (R00582, EC 3.1.3.3). Catalysed by phosphoserine phosphatase: 124434990.

Proline biosynthesis, glutamate => proline (module M00015, complete in this genome):
Step 1: L-Glutamate => L-Glutamyl 5-phosphate. ATP + L-Glutamate <=> ADP + L-Glutamyl 5-phosphate (R00239, EC 2.7.2.11). Catalysed by delta-1-pyrroline-5-carboxylate synthetase: 124444413.
Step 2: L-Glutamyl 5-phosphate => L-Glutamate 5-semialdehyde. L-Glutamate 5-semialdehyde + Orthophosphate + NADP+ <=> L-Glutamyl 5-phosphate + NADPH + H+ (R03313, EC 1.2.1.41). Catalysed by delta-1-pyrroline-5-carboxylate synthetase: 124444413.
Step 3: L-Glutamate 5-semialdehyde => (S)-1-Pyrroline-5-carboxylate. L-Glutamate 5-semialdehyde <=> (S)-1-Pyrroline-5-carboxylate + H2O (R03314). Non-enzymatic.
Step 4: (S)-1-Pyrroline-5-carboxylate => L-Proline. L-Proline + NADP+ <=> (S)-1-Pyrroline-5-carboxylate + NADPH + H+ (R01251, EC 1.5.1.2). Catalysed by pyrroline-5-carboxylate reductase: 124446674.

Arginine biosynthesis, ornithine => arginine (module M00844, complete in this genome):
Step 1: Carbamoyl phosphate + L-Ornithine => L-Citrulline. Carbamoyl phosphate + L-Ornithine <=> Orthophosphate + L-Citrulline (R01398, EC 2.1.3.3). Catalysed by ornithine carbamoyltransferase: 124441185.
Step 2: L-Citrulline + L-Aspartate => N-(L-Arginino)succinate. ATP + L-Citrulline + L-Aspartate <=> AMP + Diphosphate + N-(L-Arginino)succinate (R01954, EC 6.3.4.5). Catalysed by argininosuccinate synthase: 124439674.
Step 3: N-(L-Arginino)succinate => L-Arginine + Fumarate. N-(L-Arginino)succinate <=> Fumarate + L-Arginine (R01086, EC 4.3.2.1). Catalysed by argininosuccinate lyase: 124445374.

Cysteine biosynthesis, homocysteine + serine => cysteine (module M00338, complete in this genome):
Step 1: L-Serine + L-Homocysteine => L-Cystathionine. L-Serine + L-Homocysteine <=> L-Cystathionine + H2O (R01290, EC 4.2.1.22). Catalysed by cystathionine beta-synthase: 124446483.
Step 2: L-Cystathionine => L-Cysteine. L-Cystathionine + H2O <=> L-Cysteine + Ammonia + 2-Oxobutanoate (R01001, EC 4.4.1.1). Catalysed by cystathionine gamma-lyase: 124439926.

Pentose phosphate pathway, non-oxidative phase, fructose-6P => ribose-5P (module M00007, partly present):
Step 1: D-Fructose 6-phosphate + D-Glyceraldehyde 3-phosphate <=> D-Erythrose 4-phosphate + D-Xylulose 5-phosphate (R01067, EC 2.2.1.1). Catalysed by transketolase: 124434408, 124434478.
Step 2: D-Erythrose 4-phosphate + D-Fructose 6-phosphate <=> Sedoheptulose 7-phosphate + D-Glyceraldehyde 3-phosphate. Sedoheptulose 7-phosphate + D-Glyceraldehyde 3-phosphate <=> D-Erythrose 4-phosphate + D-Fructose 6-phosphate (R08575, EC 2.2.1.2). Catalysed by transaldolase: 124438444.
Step 3: Sedoheptulose 7-phosphate + D-Glyceraldehyde 3-phosphate <=> D-Ribose 5-phosphate + D-Xylulose 5-phosphate (R01641, EC 2.2.1.1). Catalysed by transketolase: 124434408, 124434478.
Step 4: D-Xylulose 5-phosphate <=> D-Ribulose 5-phosphate. D-Ribulose 5-phosphate <=> D-Xylulose 5-phosphate (R01529, EC 5.1.3.1). Catalysed by ribulose-phosphate 3-epimerase: 124440624.
Step 5: D-Ribulose 5-phosphate <=> D-Ribose 5-phosphate. Reaction R01056.

Further reactions:
- 3-Methyl-2-oxobutanoic acid <=> L-Valine. L-Valine + 2-Oxoglutarate <=> 3-Methyl-2-oxobutanoic acid + L-Glutamate (R01214, EC 2.6.1.42). Catalysed by branched-chain amino acid aminotransferase: 124457163, 124457164, 124457792.
- (S)-3-Methyl-2-oxopentanoic acid <=> L-Isoleucine. L-Isoleucine + 2-Oxoglutarate <=> (S)-3-Methyl-2-oxopentanoic acid + L-Glutamate (R02199, EC 2.6.1.42). Catalysed by branched-chain amino acid aminotransferase: 124457163, 124457164, 124457792.
- L-Homocysteine => L-Methionine. 5-Methyltetrahydrofolate + L-Homocysteine <=> Tetrahydrofolate + L-Methionine (R00946, EC 2.1.1.13). Catalysed by 5-methyltetrahydrofolate--homocysteine methyltransferase: 124441816.
- L-Glutamate => N-Acetyl-L-glutamate. Acetyl-CoA + L-Glutamate <=> CoA + N-Acetyl-L-glutamate (R00259, EC 2.3.1.1). Catalysed by N-acetylglutamate synthase: 124452501.
- L-Threonine => 2-Oxobutanoate. L-Threonine <=> 2-Oxobutanoate + Ammonia (R00996, EC 4.3.1.19). Catalysed by L-serine/L-threonine ammonia-lyase: 124433737.
- L-Methionine => S-Adenosyl-L-methionine. Orthophosphate + Diphosphate + S-Adenosyl-L-methionine <=> ATP + L-Methionine + H2O (R00177, EC 2.5.1.6). Catalysed by S-adenosylmethionine synthetase: 124453629.
- Ammonia => Carbamoyl phosphate. 2 ATP + Ammonia + CO2 + H2O <=> 2 ADP + Orthophosphate + Carbamoyl phosphate (R00149, EC 6.3.4.16). Catalysed by carbamoyl-phosphate synthase (ammonia): 124452820.
- D-Fructose 6-phosphate <=> D-Fructose 1,6-bisphosphate. ATP + D-Fructose 6-phosphate <=> ADP + D-Fructose 1,6-bisphosphate (R00756, EC 2.7.1.11). Catalysed by 6-phosphofructokinase 1: 124458031.
- D-Fructose 1,6-bisphosphate <=> D-Glyceraldehyde 3-phosphate. D-Fructose 1,6-bisphosphate <=> Glycerone phosphate + D-Glyceraldehyde 3-phosphate (R01068, EC 4.1.2.13). Catalysed by fructose-bisphosphate aldolase, class I: 124434917.
- Phenylpyruvate => L-Phenylalanine. L-Phenylalanine + 2-Oxoglutarate <=> Phenylpyruvate + L-Glutamate (R00694, EC 2.6.1.1). Catalysed by aspartate aminotransferase, cytoplasmic: 124444660; aspartate aminotransferase, mitochondrial: 124436797.
- 3-(4-Hydroxyphenyl)pyruvate => L-Tyrosine. L-Tyrosine + 2-Oxoglutarate <=> 3-(4-Hydroxyphenyl)pyruvate + L-Glutamate (R00734, EC 2.6.1.1). Catalysed by aspartate aminotransferase, cytoplasmic: 124444660; aspartate aminotransferase, mitochondrial: 124436797.
- O-Acetyl-L-serine + Hydrogen sulfide => L-Cysteine. O-Acetyl-L-serine + Hydrogen sulfide <=> L-Cysteine + Acetate (R00897, EC 2.5.1.47). Catalysed by cysteine synthase: 124452590.
- D-Ribose 5-phosphate => 5-Phospho-alpha-D-ribose 1-diphosphate. ATP + D-Ribose 5-phosphate <=> AMP + 5-Phospho-alpha-D-ribose 1-diphosphate (R01049, EC 2.7.6.1). Catalysed by ribose-phosphate pyrophosphokinase: 124446721.
- Pyruvate => Oxaloacetate. ATP + Pyruvate + HCO3- <=> ADP + Orthophosphate + Oxaloacetate (R00344, EC 6.4.1.1). Catalysed by pyruvate carboxylase: 124441973.
- L-Aspartate <=> Oxaloacetate. L-Aspartate + 2-Oxoglutarate <=> Oxaloacetate + L-Glutamate (R00355, EC 2.6.1.1). Catalysed by aspartate aminotransferase, cytoplasmic: 124444660; aspartate aminotransferase, mitochondrial: 124436797.
- L-Aspartate => L-Asparagine. ATP + L-Aspartate + L-Glutamine + H2O <=> AMP + Diphosphate + L-Asparagine + L-Glutamate (R00578, EC 6.3.5.4). Catalysed by asparagine synthase (glutamine-hydrolysing): 124440158.
- L-Glutamate => L-Glutamine. ATP + L-Glutamate + Ammonia <=> ADP + Orthophosphate + L-Glutamine (R00253, EC 6.3.1.2). Catalysed by glutamine synthetase: 124434761, 124455424.
- Glycine <=> L-Serine. 5,10-Methylenetetrahydrofolate + Glycine + H2O <=> Tetrahydrofolate + L-Serine (R00945, EC 2.1.2.1). Catalysed by glycine hydroxymethyltransferase: 124440325, 124448174.
- L-Serine => Pyruvate. L-Serine <=> Pyruvate + Ammonia (R00220, EC 4.3.1.17, 4.3.1.19). Catalysed by L-serine/L-threonine ammonia-lyase: 124433737.
- 2-Oxoglutarate <=> L-Glutamate. L-Alanine + 2-Oxoglutarate <=> Pyruvate + L-Glutamate (R00258, EC 2.6.1.2). Catalysed by alanine transaminase: 124437269.
- (S)-1-Pyrroline-5-carboxylate => L-Proline. L-Proline + NAD+ <=> (S)-1-Pyrroline-5-carboxylate + NADH + H+ (R01248, EC 1.5.1.2). Catalysed by pyrroline-5-carboxylate reductase: 124446674.
- O-Phospho-L-serine => L-Cysteine. O-Phospho-L-serine + Hydrogen sulfide <=> L-Cysteine + Orthophosphate (R07274, EC 2.5.1.47). Catalysed by cysteine synthase: 124452590.
- L-Phenylalanine => L-Tyrosine. Tetrahydrobiopterin + L-Phenylalanine + Oxygen <=> Dihydrobiopterin + L-Tyrosine + H2O (R01795, EC 1.14.16.1). Catalysed by phenylalanine-4-hydroxylase: 124439003.
- L-Leucine <=> 4-Methyl-2-oxopentanoate. L-Leucine + 2-Oxoglutarate <=> 4-Methyl-2-oxopentanoate + L-Glutamate (R01090, EC 2.6.1.42). Catalysed by branched-chain amino acid aminotransferase: 124457163, 124457164, 124457792.

Other genes on the map:
- 124443157: glutamate synthase (NADH) [K00264; EC 1.4.1.14]

Modules complete in this genome:
- Serine biosynthesis, glycerate-3P => serine (M00020)
- Cysteine biosynthesis, homocysteine + serine => cysteine (M00338)
- Citrate cycle, first carbon oxidation, oxaloacetate => 2-oxoglutarate (M00010)
- Glycolysis, core module involving three-carbon compounds (M00002)
- PRPP biosynthesis, ribose-5P => PRPP (M00005)
- Proline biosynthesis, glutamate => proline (M00015)
- Arginine biosynthesis, ornithine => arginine (M00844)
